One subsystem of Path2Models BMID000000140293, a genome-scale metabolic model of Cellvibrio japonicus (strain Ueda107): 3 reactions and 3 genes.
The model assigns no subsystems; reactions are grouped by the KEGG pathway of their KEGG reaction, so a group may be only a fragment of its pathway. Arrows are two-way because the pipeline did not curate directions.

1. ATP:D-glucose 6-phosphotransferase, EC 2.7.1.1, 2.7.1.2
   H(+) + beta-D-glucose 6-phosphate(2-) + ADP <=> ATP + D-glucopyranose  (intracellular)
   Genes: CJA_1496

2. FMNH2:NADP+ oxidoreductase, EC 1.5.1.-, 1.5.1.29, 1.5.1.38, 1.5.1.39
   2 H(+) + flavin mononucleotide + NADPH <=> FMNH2 + NADP(+)  (intracellular)
   Genes: CJA_2344 or MetaCyc_GHIT_2335_MONOMER

3. FMNH2:NAD+ oxidoreductase, EC 1.5.1.-, 1.5.1.29, 1.5.1.39, 1.5.1.41, 1.5.1.42
   2 H(+) + NADH(2-) + flavin mononucleotide <=> FMNH2 + NAD(+)  (intracellular)
   Genes: CJA_2344

Genes: CJA_1496, CJA_2344, MetaCyc_GHIT_2335_MONOMER

Subsystem: Butirosin and neomycin biosynthesis